Lipopolysaccharide biosynthesis in Escherichia coli MS 45 1
Subsystem of AGORA2 Escherichia coli MS 45 1, a genome-scale metabolic model of Escherichia coli MS 45 1, version 2.01. It holds 31 reactions and 34 genes.

1. Glucosyltransferase IV, reversible (GLCTR4r), EC 2.4.1.-
   phosphate + Sucrose ⇌ D-Fructose + D-Glucose 1-phosphate  (cytosol)
   Genes: WP_001441953.1

2. 3-deoxy-D-manno-octulosonic-acid 8-phosphate synthease, reversible (KDOPSr), EC 2.5.1.55
   D-Arabinose 5-phosphate + H2O + Phosphoenolpyruvate ⇌ 3-Deoxy-D-manno-octulosonate 8-phosphate + phosphate  (cytosol)
   Genes: HMPREF9531_RS21960

3. 3-deoxy-manno-octulosonate-8-phosphatase (KDOPP), EC 3.1.3.45
   H2O + 3-Deoxy-D-manno-octulosonate 8-phosphate → 3-Deoxy-D-manno-2-octulosonate + phosphate  (cytosol)
   Genes: HMPREF9531_RS04140

4. 3-deoxy-manno-octulosonate cytidylyltransferase (KDOCT2), EC 2.7.7.38
   CTP + 3-Deoxy-D-manno-2-octulosonate → CMP-3-deoxy-D-manno-octulosonate + Diphosphate  (cytosol)
   Genes: (HMPREF9531_RS20285 or WP_000011621.1 or WP_000030749.1 or HMPREF9531_RS15665) or (HMPREF9531_RS01965 or WP_000922440.1 or HMPREF9531_RS17680)

5. 3-deoxy-D-manno-octulosonic acid transferase (CDOSKT), EC 2.4.99.13
   CMP-3-deoxy-D-manno-octulosonate + KDO-lipid IV(A) ⇌ CMP + H+ + KDO(2)-lipid IV(A)  (cytosol)

6. Endotoxin Synthesis (lauroyl transferase) (EDTXS1), EC 2.3.1.-
   Dodecanoyl-ACP (n-C12:0ACP) + KDO(2)-lipid IV(A) → acyl carrier protein + KDO(2)-lipid IV(A) with laurate  (cytosol)
   Genes: HMPREF9531_RS0124080 or HMPREF9531_RS19835 or HMPREF9531_RS01200 or WP_001295958.1

7. Endotoxin Synthesis (myristoyl transferase) (EDTXS2), EC 2.3.1.-
   KDO(2)-lipid IV(A) with laurate + Myristoyl-ACP (n-C14:0ACP) → acyl carrier protein + KDO(2)-lipid (A)  (cytosol)
   Genes: WP_001304294.1

8. heptosyltransferase I (LPS core synthesis) (HEPT1), EC 2.4.1.-
   ADP-L-glycero-D-manno-heptose + KDO(2)-lipid (A) → ADP + H+ + heptosyl-kdo2-lipidA  (cytosol)
   Genes: HMPREF9531_RS09505

9. heptosyltransferase II (LPS core synthesis) (HEPT2), EC 2.4.1.-
   ADP-L-glycero-D-manno-heptose + heptosyl-kdo2-lipidA → ADP + H+ + heptosyl-heptosyl-kdo2-lipidA  (cytosol)
   Genes: HMPREF9531_RS09500

10. LPS heptose kinase I (LPS core synthesis) (HEPK1), EC 2.7.1.166
   ATP + heptosyl-heptosyl-kdo2-lipidA → ADP + H+ + phospho-heptosyl-heptosyl-kdo2-lipidA  (cytosol)
   Genes: HMPREF9531_RS09535

11. heptosyltransferase III (LPS core synthesis) (HEPT3), EC 2.4.1.-
   ADP-L-glycero-D-manno-heptose + phospho-heptosyl-heptosyl-kdo2-lipidA → ADP + H+ + heptosyl-phospho-heptosyl-heptosyl-kdo2-lipidA  (cytosol)
   Genes: HMPREF9531_RS09545

12. LPS heptose kinase II (LPS core synthesis) (HEPK2), EC 2.7.1.167
   ATP + heptosyl-phospho-heptosyl-heptosyl-kdo2-lipidA → ADP + H+ + phospho-heptosyl-phospho-heptosyl-heptosyl-kdo2-lipidA  (cytosol)
   Genes: HMPREF9531_RS09520

13. 3-deoxy-D-manno-octulosonic acid transferase III (LPS core biosynthesis) (MOAT3C), EC 2.4.99.12
   CMP-3-deoxy-D-manno-octulosonate + phospho-heptosyl-phospho-heptosyl-heptosyl-kdo2-lipidA → CMP + H+ + kdo-phospho-heptosyl-phospho-heptosyl-heptosyl-kdo2-lipidA  (cytosol)

14. rhamnosyltransferase I (LPS core biosynthesis) (RHAT1), EC 2.4.1.-
   dTDP-L-rhamnose + kdo-phospho-heptosyl-phospho-heptosyl-heptosyl-kdo2-lipidA → dTDP + H+ + inner core oligosaccharide lipid A (E coli)  (cytosol)

15. glucosyltransferase I (LPS core synthesis) (GLCTR1), EC 2.4.1.-
   inner core oligosaccharide lipid A (E coli) + UDPglucose → glucosyl-inner core oligosaccharide lipid A + H+ + UDP  (cytosol)
   Genes: HMPREF9531_RS09540

16. galactosyltransferase I (LPS core synthesis) (GALT1), EC 2.4.1.-
   glucosyl-inner core oligosaccharide lipid A + UDPglucose → galactosyl-glucosyl-inner core oligosaccharide lipid A + H+ + UDP  (cytosol)

17. glucosyltransferase II (LPS core synthesis) (GLCTR2), EC 2.4.1.-
   galactosyl-glucosyl-inner core oligosaccharide lipid A + UDPglucose → glucosyl-galactosyl-glucosyl-inner core oligosaccharide lipid A + H+ + UDP  (cytosol)

18. glucosyltransferase III (LPS core synthesis) (GLCTR3), EC 2.4.1.-
   glucosyl-galactosyl-glucosyl-inner core oligosaccharide lipid A + UDPglucose → glucosyl-glucosyl-galactosyl-glucosyl-inner core oligosaccharide lipid A + H+ + UDP  (cytosol)
   Genes: HMPREF9531_RS09515

19. heptosyltransferase IV (LPS core synthesis) (HEPT4), EC 2.4.1.56
   ADP-L-glycero-D-manno-heptose + glucosyl-glucosyl-galactosyl-glucosyl-inner core oligosaccharide lipid A → ADP + core oligosaccharide lipid A + H+  (cytosol)

20. 3-deoxy-D-manno-octulosonic acid transferase (MOAT), EC 2.4.99.12
   CMP-3-deoxy-D-manno-octulosonate + 2,3,23-Tetrakis(beta-hydroxymyristoyl)-D-glucosaminyl-1,6-beta-D-glucosamine 1,4-bisphosphate → CMP + H+ + KDO-lipid IV(A)  (cytosol)

21. sedoheptulose 7-phosphate isomerase (reversible) (S7PIr), EC 5.3.1.-
   Sedoheptulose 7-phosphate ⇌ D-Glycero-D-manno-heptose 7-phosphate  (cytosol)

22. D-glycero-D-manno-heptose 7-phosphate kinase (GMHEPK), EC 2.7.1.167, 2.7.7.70
   ATP + D-Glycero-D-manno-heptose 7-phosphate → ADP + D-Glycero-D-manno-heptose 1,7-bisphosphate + H+  (cytosol)

23. D-glycero-D-manno-heptose 1,7-bisphosphate phosphatase (GMHEPPA), EC 3.1.3.82, 3.1.3.83
   D-Glycero-D-manno-heptose 1,7-bisphosphate + H2O → D-Glycero-D-manno-heptose 1-phosphate + phosphate  (cytosol)
   Genes: HMPREF9531_RS16305 or WP_001298457.1

24. D-glycero-D-manno-hepose 1-phosphate adenyltransferase (GMHEPAT), EC 2.7.1.167, 2.7.7.70
   ATP + D-Glycero-D-manno-heptose 1-phosphate + H+ → ADP-D-glycero-D-manno-heptose + Diphosphate  (cytosol)

25. ADP-D-glycero-D-manno-heptose epimerase (AGMHE), EC 5.1.3.20
   ADP-D-glycero-D-manno-heptose → ADP-L-glycero-D-manno-heptose  (cytosol)
   Genes: HMPREF9531_RS09495 or WP_001304537.1

26. dTDP-4-dehydrorhamnose reductase, reversible (TDPDRRr), EC 1.1.1.133
   dTDP-4-dehydro-6-deoxy-L-mannose(2-) + H+ + NADPH ⇌ dTDP-L-rhamnose + NADP+  (cytosol)
   Genes: HMPREF9531_RS07755 or HMPREF9531_RS07755

27. UDP-3-O-acetylglucosamine deacetylase (UHGADA), EC 3.5.1.108
   H2O + UDP-3-O-(3-hydroxytetradecanoyl)-N-acetylglucosamine → Acetate + UDP-3-O-(3-hydroxytetradecanoyl)-D-glucosamine  (cytosol)
   Genes: HMPREF9531_RS12800 or WP_000595482.1

28. UDP-3-O-(3-hydroxymyristoyl)glucosamine acyltransferase (U23GAAT), EC 2.3.1.191
   (R)-3-Hydroxytetradecanoyl-[acyl-carrier protein] + UDP-3-O-(3-hydroxytetradecanoyl)-D-glucosamine → acyl carrier protein + H+ + UDP-2,3-bis(3-hydroxytetradecanoyl)glucosamine  (cytosol)
   Genes: HMPREF9531_RS01985

29. Lipid A disaccaride synthase (LPADSS), EC 2.4.1.182
   2,3-Bis(3-hydroxytetradecanoyl)-beta-D-glucosaminyl 1-phosphate + UDP-2,3-bis(3-hydroxytetradecanoyl)glucosamine → H+ + Lipid A Disaccharide + UDP  (cytosol)
   Genes: HMPREF9531_RS02000 or WP_000139678.1

30. Tetraacyldisaccharide 4kinase (TDSK), EC 2.7.1.130
   ATP + Lipid A Disaccharide → ADP + H+ + 2,3,23-Tetrakis(beta-hydroxymyristoyl)-D-glucosaminyl-1,6-beta-D-glucosamine 1,4-bisphosphate  (cytosol)
   Genes: WP_000570571.1 or HMPREF9531_RS15650

31. UDP-sugar hydrolase (USHD), EC 3.6.1.45
   H2O + UDP-2,3-bis(3-hydroxytetradecanoyl)glucosamine → 2 H+ + 2,3-Bis(3-hydroxytetradecanoyl)-beta-D-glucosaminyl 1-phosphate + UMP  (cytosol)

Genes: HMPREF9531_RS09495, WP_001304537.1, HMPREF9531_RS0124080, HMPREF9531_RS19835, HMPREF9531_RS01200, WP_001295958.1, WP_001304294.1, HMPREF9531_RS09540, HMPREF9531_RS09515, WP_001441953.1, HMPREF9531_RS16305, WP_001298457.1, HMPREF9531_RS09535, HMPREF9531_RS09520, HMPREF9531_RS09505, HMPREF9531_RS09500, HMPREF9531_RS09545, HMPREF9531_RS20285, WP_000011621.1, WP_000030749.1, HMPREF9531_RS15665, HMPREF9531_RS01965, WP_000922440.1, HMPREF9531_RS17680, HMPREF9531_RS04140, HMPREF9531_RS21960, HMPREF9531_RS02000, WP_000139678.1, HMPREF9531_RS07755, WP_000570571.1, HMPREF9531_RS15650, HMPREF9531_RS01985, HMPREF9531_RS12800, WP_000595482.1